Glycerolipid metabolism in Acaricomes phytoseiuli DSM 14247
Subsystem of EMBL GEMs Acaricomes phytoseiuli DSM 14247, a genome-scale metabolic model of Acaricomes phytoseiuli DSM 14247. It holds 3 reactions and 3 genes.
The model file names no subsystems; reactions are grouped by the subsystem or pathway that their identifiers have in BiGG, VMH, KEGG or MetaCyc, so a group may be only a fragment of its pathway.

reaction | equation | compartment | EC | gene rule | PMID
Alcohol dehydrogenase  glycerol  NADP | D-Glyceraldehyde + H+ + NADPH => Glycerol + NADP+ | cytosol | 1.1.1.72 | WP_018135747.1 | -
Dihydroxyacetone kinase | ATP + Dihydroxyacetone => ADP + Dihydroxyacetone phosphate + H+ | cytosol | 2.7.1.29 | WP_026174851.1 | -
D-Glyceraldehyde dehydrogenase | D-Glyceraldehyde + H2O + NAD+ => (R)-Glycerate + 2 H+ + NADH | cytosol | 1.2.1.3 | WP_018134247.1 | -